Butanoate metabolism in an organism or community that the file does not name
Subsystem of bin50.mdl (vicru93/Community-scale-metabolic-modelling-in-AD), a genome-scale metabolic model of an organism or community that the file does not name. It holds 3 reactions and 14 genes.
The model file names no subsystems; reactions are grouped by the subsystem or pathway that their identifiers have in BiGG, VMH, KEGG or MetaCyc, so a group may be only a fragment of its pathway.

reaction | equation | compartment | EC | gene rule | PMID
rxn00875_c0: Butanoyl-CoA:acetate CoA-transferase | Acetate + Butyryl-CoA => Acetyl-CoA + Butyrate | cytosol | 2.8.3.8 | (bin50.fa_assembly.RAST.CDS.1994 and bin50.fa_assembly.RAST.CDS.1994_mRNA) or (bin50.fa_assembly.RAST.CDS.2006_mRNA and bin50.fa_assembly.RAST.CDS.1995_mRNA and bin50.fa_assembly.RAST.CDS.1995 and bin50.fa_assembly.RAST.CDS.2006) or (bin50.fa_assembly.RAST.CDS.2005_mRNA and bin50.fa_assembly.RAST.CDS.2005) | -
rxn00988_c0: Acetoacetate:CoA ligase (AMP-forming) | ATP + CoA + Acetoacetate => PPi + AMP + H+ + Acetoacetyl-CoA | cytosol | 6.2.1.16 | bin50.fa_assembly.RAST.CDS.1104 and bin50.fa_assembly.RAST.CDS.1032_mRNA and bin50.fa_assembly.RAST.CDS.1104_mRNA and bin50.fa_assembly.RAST.CDS.1032 | -
rxn15383_c0: (S)-2-Hydroxy-2-methyl-3-oxobutanoate carboxy-lyase | H+ + (2S)-2-hydroxy-2-methyl-3-oxobutanoate => CO2 + (-)-acetoin | cytosol | 4.1.1.5 | bin50.fa_assembly.RAST.CDS.1433_mRNA and bin50.fa_assembly.RAST.CDS.1433 | -

Genes: bin50.fa_assembly.RAST.CDS.1994, bin50.fa_assembly.RAST.CDS.1994_mRNA, bin50.fa_assembly.RAST.CDS.2006_mRNA, bin50.fa_assembly.RAST.CDS.1995_mRNA, bin50.fa_assembly.RAST.CDS.1995, bin50.fa_assembly.RAST.CDS.2006, bin50.fa_assembly.RAST.CDS.2005_mRNA, bin50.fa_assembly.RAST.CDS.2005, bin50.fa_assembly.RAST.CDS.1104, bin50.fa_assembly.RAST.CDS.1032_mRNA, bin50.fa_assembly.RAST.CDS.1104_mRNA, bin50.fa_assembly.RAST.CDS.1032, bin50.fa_assembly.RAST.CDS.1433_mRNA, bin50.fa_assembly.RAST.CDS.1433